Cardiolipin Biosynthesis CL(14:0/15:0/15:1(11Z)/26:1(9Z)) (SMP0007853, PW008711)

Organism: Saccharomyces cerevisiae
Category: Metabolic

Steps:
1. Hydrogen Ion + Glycerone phosphate + NADPH => NADP + Glycerol 3-phosphate
2. (2E)-Hexadecenoyl-CoA + Glycerol 3-phosphate => Coenzyme A + 1-palmitoylglycerol 3-phosphate; enzyme: Glycerol-3-phosphate O-acyltransferase (GPT2, SCT1)
3. Palmityl-CoA + 1-palmitoylglycerol 3-phosphate => Coenzyme A + PA(14:0/15:0); enzyme: oleoyl-CoA: lysophosphatidate acyltransferase (LOA1, ALE1, TGL4, SLC1, TGL5)
4. Transport: PA(14:0/15:0) [Mitochondrial Outer Membrane] => PA(14:0/15:0) [Inner Membrane]; transporter: Ups1/Mdm35p heterodimer (UPS1, MDM35)
5. Transport: PA(14:0/15:0) [Endoplasmic Reticulum] => PA(14:0/15:0) [Mitochondrial Outer Membrane]; transporter: ERMES COMPLEX (MMM1, MDM12, MDM10, MDM34)
6. Cytidine triphosphate + PA(14:0/15:0) + Hydrogen Ion => CDP-DG(14:0/15:0) + Pyrophosphate; enzyme: Phosphatidate cytidylyltransferase (CDS1, TAM41); EC 2.7.7.41
7. CDP-DG(14:0/15:0) + Glycerol 3-phosphate => Cytidine monophosphate + Hydrogen Ion + PGP(14:0/15:0); enzyme: CDP-diacylglycerol--glycerol-3-phosphate 3-phosphatidyltransferase (PGS1); EC 2.7.8.5
8. Water + PGP(14:0/15:0) => PG(14:0/15:0) + Phosphate; enzyme: Phosphatidylglycerophosphatase GEP4, mitochondrial (GEP4); EC 3.1.3.27
9. PG(14:0/15:0) + CDP-DG(15:1(11Z)/26:1(9Z)) => Cytidine monophosphate + CL(14:0/15:0/15:1(11Z)/26:1(9Z)) + Hydrogen Ion; enzyme: Cardiolipin synthase (CMP-forming) (CRD1); EC 2.7.8.41
10. CL(14:0/15:0/15:1(11Z)/26:1(9Z)) => CL(14:0/15:0/15:1(11Z)/26:1(9Z)) (the change is not specified)
11. CL(14:0/15:0/15:1(11Z)/26:1(9Z)) => 1-MLCL(0:0/16:0/16:0/16:0); enzyme: lipase Cldp1 (CENPK1137D_3078)
12. 1-MLCL(0:0/16:0/16:0/16:0) => 2-MLCL(16:0/16:0/16:0/0:0)
13. 2-MLCL(16:0/16:0/16:0/0:0) => 2-MLCL(16:0/16:0/16:0/0:0) (the change is not specified)
14. 2-MLCL(16:0/16:0/16:0/0:0) => CL(14:0/15:0/15:1(11Z)/26:1(9Z)); enzyme: transacylase Taz1p (CENPK1137D_1833)

Proteins:
Glycerol-3-phosphate O-acyltransferase 2 (GPT2, P36148); Glycerol-3-phosphate O-acyltransferase 1 (SCT1, P32784); acyl-CoA:lyso-phospholipid acyltransferase (ALE1, Q08548); Probable 1-acyl-sn-glycerol-3-phosphate acyltransferase (SLC1, P33333); Lipase 4 (TGL4, P36165); Lysophosphatidic acid:oleoyl-CoA acyltransferase 1 (LOA1, Q06508); Lipase 5 (TGL5, Q12043); CDP-diacylglycerol--glycerol-3-phosphate 3-phosphatidyltransferase (PGS1, P25578); Phosphatidate cytidylyltransferase, mitochondrial (TAM41, P53230); Phosphatidylglycerophosphatase GEP4, mitochondrial (GEP4, P38812); Protein UPS1, mitochondrial (UPS1, Q05776); Mitochondrial distribution and morphology protein 34 (MDM34, P53083); Phosphatidate cytidylyltransferase (CDS1, P38221); Mitochondrial distribution and morphology protein 35 (MDM35, O60200); Maintenance of mitochondrial morphology protein 1 (MMM1, P41800); Mitochondrial distribution and morphology protein 10 (MDM10, P18409); Mitochondrial distribution and morphology protein 12 (MDM12, Q92328); Cardiolipin synthase (CMP-forming) (CRD1, Q07560); lipase Cldp1 (CENPK1137D_3078, N1P9W4); transacylase Taz1p (CENPK1137D_1833, N1NWI7)

Metabolites:
(2E)-Hexadecenoyl-CoA; 1-MLCL(0:0/16:0/16:0/16:0); 1-palmitoylglycerol 3-phosphate; 2-MLCL(16:0/16:0/16:0/0:0); CDP-DG(14:0/15:0); CDP-DG(15:1(11Z)/26:1(9Z)); CL(14:0/15:0/15:1(11Z)/26:1(9Z)); Coenzyme A; Cytidine monophosphate; Cytidine triphosphate; Glycerol 3-phosphate; Glycerone phosphate; Hydrogen Ion; NADP; NADPH; PA(14:0/15:0); PG(14:0/15:0); PGP(14:0/15:0); Palmityl-CoA; Phosphate; Pyrophosphate; Water

Description:
The biosynthesis of cardiolipin (CL) begins in the endoplasmic reticulum. Glycerone phosphate interacts with an NADPH resulting in the release of NADP and glycerol 3-phosphate. Glycerol 3-phosphate reacts with glycerol-3-phosphate O-acyltransferase resulting in the release of 1-acyl-sn-glycerol 3-phosphate (lysophosphatidic acid or LysoPA). The resulting compound reacts with an acyl-CoA via lysophosphatidate acyltransferase, resulting in the release of a phosphatidic acid (PA or 1,2-diacyl-sn-glycerol 3-phosphate). Phosphatidic acid is transported to the mitochondrial outer membrane. Once in, it gets transported into the mitochondrial inner membrane. The phosphatidic acid reacts with cytidine triphosphate through a phosphatidate cytidyltransferase resulting in the release of a CDP-diacylglycerol (CDP-DG). The resulting compound reacts with a glycerol 3-phosphate through a CDP-diacylglycerol-glycerol-3-phosphate 3-phosphatidyltransferase resulting in the release of cytidine monophosphate and phosphatidylglycerophosphate (PGP). PGP reacts with phosphatidylglycerophosphatase GEP4 resulting in the release of phosphatidylglycerol (PG). PG reacts with a CDP-DG through a cardiolipin synthase resulting in the release of CL and cytidine monophosphate. Cardiolipin remodelling begins with the removal of an acyl chain to form 1-monolysocardiolipin (1-MLCL) via the lipase Cld1p. This is followed by the enzyme Taz1p transferring an acyl chain from a phospholipid (e.g. phosphatidylcholine) to reform cardiolipin.